AGORA2 Enterococcus faecalis RMC1: Fatty acid synthesis
Organism: Enterococcus faecalis RMC1
109 reactions and 6 genes.

- 2-methylpropionyl-ACP,isobutyryl-ACP + proton + Malonyl-[acyl-carrier protein] → 4-methyl-3-oxo-pentanoyl-ACP + acyl carrier protein + Carbon dioxide in the cytosol. 2-methylpropionyl-ACPmalonyl-[acyl-carrier-protein] C-acyltransferase (decarboxylating) (EC 2.3.1.41), encoded by WO5_RS17660 and (WO5_RS17635 or WO5_RS05900). MetaNetX MNXR47568.
- 4-methyl-3-oxo-pentanoyl-ACP + proton + Nicotinamide adenine dinucleotide phosphate - reduced ⇌ 4-methyl-3-hydroxy-pentanoyl-ACP + Nicotinamide adenine dinucleotide phosphate in the cytosol. 4-methyl-3-oxo-pentanoyl-ACPNADP+ oxidoreductase (EC 1.1.1.100), encoded by WO5_RS17640. MetaNetX MNXR27684.
- 3-methylbutanoyl-ACP,isovaleryl-ACP + proton + Malonyl-[acyl-carrier protein] → 5-methyl-3-oxo-hexanoyl-ACP + acyl carrier protein + Carbon dioxide in the cytosol. 3-methylbutanoyl-ACPmalonyl-[acyl-carrier-protein] C-acyltransferase (decarboxylating) (EC 2.3.1.41), encoded by WO5_RS17660 and (WO5_RS05900 or WO5_RS17635). MetaNetX MNXR47561.
- 5-methyl-3-oxo-hexanoyl-ACP + proton + Nicotinamide adenine dinucleotide phosphate - reduced ⇌ 5-methyl-3-hydroxy-hexanoyl-ACP + Nicotinamide adenine dinucleotide phosphate in the cytosol. 5-methyl-3-oxo-hexanoyl-ACPNADP+ oxidoreductase (EC 1.1.1.100), encoded by WO5_RS17640. MetaNetX MNXR27659.
- 5-methyl-3-hydroxy-hexanoyl-ACP → 5-methyl-trans-hex-2-enoyl-ACP + Water in the cytosol. 5-methyl-3-hydroxy-hexanoyl-ACP hydro-lyase (EC 4.2.1.59), no gene assigned. MetaNetX MNXR27660.
- 5-methyl-trans-hex-2-enoyl-ACP + proton + Nicotinamide adenine dinucleotide - reduced → 5-methyl-hexanoyl-ACP + Nicotinamide adenine dinucleotide in the cytosol. 5-methyl-trans-hex-2-enoyl-ACPNAD+ oxidoreductase (A-specific) (EC 1.3.1.9), encoded by WO5_RS05895. MetaNetX MNXR27713.
- 5-methyl-hexanoyl-ACP + proton + Malonyl-[acyl-carrier protein] → 7-methyl-3-oxo-octanoyl-ACP + acyl carrier protein + Carbon dioxide in the cytosol. 5-methyl-hexanoyl-ACPmalonyl-[acyl-carrier-protein] C-acyltransferase (decarboxylating) (EC 2.3.1.41), encoded by (WO5_RS05900 or WO5_RS17635) and WO5_RS17660. MetaNetX MNXR47562.
- 7-methyl-3-oxo-octanoyl-ACP + proton + Nicotinamide adenine dinucleotide phosphate - reduced ⇌ 7-methyl-3-hydroxy-octanoyl-ACP + Nicotinamide adenine dinucleotide phosphate in the cytosol. 7-methyl-3-oxo-octanoyl-ACPNADP+ oxidoreductase (EC 1.1.1.100), encoded by WO5_RS17640. MetaNetX MNXR27663.
- 7-methyl-3-hydroxy-octanoyl-ACP → 7-methyl-trans-oct-2-enoyl-ACP + Water in the cytosol. 7-methyl-3-hydroxy-octanoyl-ACP hydro-lyase (EC 4.2.1.59), no gene assigned. MetaNetX MNXR27664.
- 7-methyl-trans-oct-2-enoyl-ACP + proton + Nicotinamide adenine dinucleotide - reduced → 7-methyl-octanoyl-ACP + Nicotinamide adenine dinucleotide in the cytosol. 7-methyl-trans-oct-2-enoyl-ACPNAD+ oxidoreductase (A-specific) (EC 1.3.1.9), encoded by WO5_RS05895. MetaNetX MNXR27714.
- 7-methyl-octanoyl-ACP + proton + Malonyl-[acyl-carrier protein] → 9-methyl-3-oxo-decanoyl-ACP + acyl carrier protein + Carbon dioxide in the cytosol. 7-methyl-octanoyl-ACPmalonyl-[acyl-carrier-protein] C-acyltransferase (decarboxylating) (EC 2.3.1.41), encoded by WO5_RS17660 and (WO5_RS17635 or WO5_RS05900). MetaNetX MNXR47563.
- 9-methyl-3-oxo-decanoyl-ACP + proton + Nicotinamide adenine dinucleotide phosphate - reduced ⇌ 9-methyl-3-hydroxy-decanoyl-ACP + Nicotinamide adenine dinucleotide phosphate in the cytosol. 9-methyl-3-oxo-decanoyl-ACPNADP+ oxidoreductase (EC 1.1.1.100), encoded by WO5_RS17640. MetaNetX MNXR27667.
- 9-methyl-3-hydroxy-decanoyl-ACP → 9-methyl-trans-dec-2-enoyl-ACP + Water in the cytosol. 9-methyl-3-hydroxy-decanoyl-ACP hydro-lyase (EC 4.2.1.59), no gene assigned. MetaNetX MNXR27668.
- 9-methyl-trans-dec-2-enoyl-ACP + proton + Nicotinamide adenine dinucleotide - reduced → 9-methyl-decanoyl-ACP + Nicotinamide adenine dinucleotide in the cytosol. 9-methyl-trans-dec-2-enoyl-ACPNAD+ oxidoreductase (A-specific) (EC 1.3.1.9), encoded by WO5_RS05895. MetaNetX MNXR27715.
- 9-methyl-decanoyl-ACP + proton + Malonyl-[acyl-carrier protein] → 11-methyl-3-oxo-dodecanoyl-ACP + acyl carrier protein + Carbon dioxide in the cytosol. 9-methyl-decanoyl-ACPmalonyl-[acyl-carrier-protein] C-acyltransferase (decarboxylating) (EC 2.3.1.41), encoded by WO5_RS17660 and (WO5_RS17635 or WO5_RS05900). MetaNetX MNXR47564.
- 11-methyl-3-oxo-dodecanoyl-ACP + proton + Nicotinamide adenine dinucleotide phosphate - reduced ⇌ 11-methyl-3-hydroxy-dodecanoyl-ACP + Nicotinamide adenine dinucleotide phosphate in the cytosol. 11-methyl-3-oxo-dodecanoyl-ACPNADP+ oxidoreductase (EC 1.1.1.100), encoded by WO5_RS17640. MetaNetX MNXR27671.
- 11-methyl-3-hydroxy-dodecanoyl-ACP → 11-methyl-trans-dodec-2-enoyl-ACP + Water in the cytosol. 11-methyl-3-hydroxy-dodecanoyl-ACP hydro-lyase (EC 4.2.1.59), no gene assigned. MetaNetX MNXR27672.
- 11-methyl-trans-dodec-2-enoyl-ACP + proton + Nicotinamide adenine dinucleotide - reduced → 11-methyl-dodecanoyl-ACP + Nicotinamide adenine dinucleotide in the cytosol. 11-methyl-trans-dodec-2-enoyl-ACPNAD+ oxidoreductase (A-specific) (EC 1.3.1.9), encoded by WO5_RS05895. MetaNetX MNXR27716.
- 11-methyl-dodecanoyl-ACP + proton + Malonyl-[acyl-carrier protein] → 13-methyl-3-oxo-tetra-decanoyl-ACP + acyl carrier protein + Carbon dioxide in the cytosol. 11-methyl-dodecanoyl-ACPmalonyl-[acyl-carrier-protein] C-acyltransferase (decarboxylating) (EC 2.3.1.41), encoded by (WO5_RS05900 or WO5_RS17635) and WO5_RS17660. MetaNetX MNXR47565.
- 13-methyl-3-oxo-tetra-decanoyl-ACP + proton + Nicotinamide adenine dinucleotide phosphate - reduced ⇌ 13-methyl-3-hydroxy-tetra-decanoyl-ACP + Nicotinamide adenine dinucleotide phosphate in the cytosol. 13-methyl-3-oxo-tetra-decanoyl-ACPNADP+ oxidoreductase (EC 1.1.1.100), encoded by WO5_RS17640. MetaNetX MNXR27675.
- 13-methyl-3-hydroxy-tetra-decanoyl-ACP → 13-methyl-trans-tetra-dec-2-enoyl-ACP + Water in the cytosol. 13-methyl-3-hydroxy-tetra-decanoyl-ACP hydro-lyase (EC 4.2.1.59), no gene assigned. MetaNetX MNXR27676.
- 13-methyl-trans-tetra-dec-2-enoyl-ACP + proton + Nicotinamide adenine dinucleotide - reduced → 13-methyl-tetra-decanoyl-ACP + Nicotinamide adenine dinucleotide in the cytosol. 13-methyl-trans-tetra-dec-2-enoyl-ACPNAD+ oxidoreductase (A-specific) (EC 1.3.1.9), encoded by WO5_RS05895. MetaNetX MNXR27717.
- 13-methyl-tetra-decanoyl-ACP + proton + Malonyl-[acyl-carrier protein] → 15-methyl-3-oxo-hexa-decanoyl-ACP + acyl carrier protein + Carbon dioxide in the cytosol. 13-methyl-tetra-decanoyl-ACPmalonyl-[acyl-carrier-protein] C-acyltransferase (decarboxylating) (EC 2.3.1.41), encoded by WO5_RS17660 and (WO5_RS05900 or WO5_RS17635). MetaNetX MNXR47566.
- 15-methyl-3-oxo-hexa-decanoyl-ACP + proton + Nicotinamide adenine dinucleotide phosphate - reduced ⇌ 15-methyl-3-hydroxy-hexa-decanoyl-ACP + Nicotinamide adenine dinucleotide phosphate in the cytosol. 15-methyl-3-oxo-hexa-decanoyl-ACPNADP+ oxidoreductase (EC 1.1.1.100), encoded by WO5_RS17640. MetaNetX MNXR27679.
- 15-methyl-3-hydroxy-hexa-decanoyl-ACP → 15-methyl-trans-hexa-dec-2-enoyl-ACP + Water in the cytosol. 15-methyl-3-hydroxy-hexa-decanoyl-ACP hydro-lyase (EC 4.2.1.59), no gene assigned. MetaNetX MNXR27680.
- 15-methyl-trans-hexa-dec-2-enoyl-ACP + proton + Nicotinamide adenine dinucleotide - reduced → 15-methyl-hexa-decanoyl-ACP + Nicotinamide adenine dinucleotide in the cytosol. 15-methyl-trans-hexa-dec-2-enoyl-ACPNAD+ oxidoreductase (A-specific) (EC 1.3.1.9), encoded by WO5_RS05895. MetaNetX MNXR27718.
- 2-methylbutanoyl-ACP,2-methylbutyryl-ACP + proton + Malonyl-[acyl-carrier protein] → 4-methyl-3-oxo-hexanoyl-ACP + acyl carrier protein + Carbon dioxide in the cytosol. 4-methyl-3-oxo-hexanoyl-ACPmalonyl-[acyl-carrier-protein] C-acyltransferase (decarboxylating) (EC 2.3.1.41), encoded by WO5_RS17660 and (WO5_RS05900 or WO5_RS17635). MetaNetX MNXR47554.
- 4-methyl-3-oxo-hexanoyl-ACP + proton + Nicotinamide adenine dinucleotide phosphate - reduced ⇌ 4-methyl-3-hydroxy-hexanoyl-ACP + Nicotinamide adenine dinucleotide phosphate in the cytosol. 4-methyl-3-oxo-hexanoyl-ACPNADP+ oxidoreductase (EC 1.1.1.100), encoded by WO5_RS17640. MetaNetX MNXR27634.
- 4-methyl-3-hydroxy-hexanoyl-ACP → 4-methyl-trans-hex-2-enoyl-ACP + Water in the cytosol. 4-methyl-3-hydroxy-hexanoyl-ACP hydro-lyase (EC 4.2.1.59), no gene assigned. MetaNetX MNXR27635.
- 4-methyl-trans-hex-2-enoyl-ACP + proton + Nicotinamide adenine dinucleotide - reduced → 4-methyl-hexanoyl-ACP + Nicotinamide adenine dinucleotide in the cytosol. 4-methyl-trans-hex-2-enoyl-ACPNAD+ oxidoreductase (A-specific) (EC 1.3.1.9), encoded by WO5_RS05895. MetaNetX MNXR27707.
- 4-methyl-hexanoyl-ACP + proton + Malonyl-[acyl-carrier protein] → 6-methyl-3-oxo-octanoyl-ACP + acyl carrier protein + Carbon dioxide in the cytosol. 4-methyl-hexanoyl-ACPmalonyl-[acyl-carrier-protein] C-acyltransferase (decarboxylating) (EC 2.3.1.41), encoded by WO5_RS17660 and (WO5_RS17635 or WO5_RS05900). MetaNetX MNXR47555.
- 6-methyl-3-oxo-octanoyl-ACP + proton + Nicotinamide adenine dinucleotide phosphate - reduced ⇌ 6-methyl-3-hydroxy-octanoyl-ACP + Nicotinamide adenine dinucleotide phosphate in the cytosol. 6-methyl-3-oxo-octanoyl-ACPNADP+ oxidoreductase (EC 1.1.1.100), encoded by WO5_RS17640. MetaNetX MNXR27638.
- 6-methyl-3-hydroxy-octanoyl-ACP → 6-methyl-trans-oct-2-enoyl-ACP + Water in the cytosol. 6-methyl-3-hydroxy-octanoyl-ACP hydro-lyase (EC 4.2.1.59), no gene assigned. MetaNetX MNXR27639.
- 6-methyl-trans-oct-2-enoyl-ACP + proton + Nicotinamide adenine dinucleotide - reduced → 6-methyl-octanoyl-ACP + Nicotinamide adenine dinucleotide in the cytosol. 6-methyl-trans-oct-2-enoyl-ACPNAD+ oxidoreductase (A-specific) (EC 1.3.1.9), encoded by WO5_RS05895. MetaNetX MNXR27708.
- 6-methyl-octanoyl-ACP + proton + Malonyl-[acyl-carrier protein] → 8-methyl-3-oxo-decanoyl-ACP + acyl carrier protein + Carbon dioxide in the cytosol. 6-methyl-octanoyl-ACPmalonyl-[acyl-carrier-protein] C-acyltransferase (decarboxylating) (EC 2.3.1.41), encoded by (WO5_RS05900 or WO5_RS17635) and WO5_RS17660. MetaNetX MNXR47556.
- 8-methyl-3-oxo-decanoyl-ACP + proton + Nicotinamide adenine dinucleotide phosphate - reduced ⇌ 8-methyl-3-hydroxy-decanoyl-ACP + Nicotinamide adenine dinucleotide phosphate in the cytosol. 8-methyl-3-oxo-decanoyl-ACPNADP+ oxidoreductase (EC 1.1.1.100), encoded by WO5_RS17640. MetaNetX MNXR27642.
- 8-methyl-3-hydroxy-decanoyl-ACP → 8-methyl-trans-dec-2-enoyl-ACP + Water in the cytosol. 8-methyl-3-hydroxy-decanoyl-ACP hydro-lyase (EC 4.2.1.59), no gene assigned. MetaNetX MNXR27643.
- 8-methyl-trans-dec-2-enoyl-ACP + proton + Nicotinamide adenine dinucleotide - reduced → 8-methyl-decanoyl-ACP + Nicotinamide adenine dinucleotide in the cytosol. 8-methyl-trans-dec-2-enoyl-ACPNAD+ oxidoreductase (A-specific) (EC 1.3.1.9), encoded by WO5_RS05895. MetaNetX MNXR27709.
- 8-methyl-decanoyl-ACP + proton + Malonyl-[acyl-carrier protein] → 10-methyl-3-oxo-dodecanoyl-ACP + acyl carrier protein + Carbon dioxide in the cytosol. 8-methyl-decanoyl-ACPmalonyl-[acyl-carrier-protein] C-acyltransferase (decarboxylating) (EC 2.3.1.41), encoded by (WO5_RS17635 or WO5_RS05900) and WO5_RS17660. MetaNetX MNXR47557.
- 10-methyl-3-oxo-dodecanoyl-ACP + proton + Nicotinamide adenine dinucleotide phosphate - reduced ⇌ 10-methyl-3-hydroxy-dodecanoyl-ACP + Nicotinamide adenine dinucleotide phosphate in the cytosol. 10-methyl-3-oxo-dodecanoyl-ACPNADP+ oxidoreductase (EC 1.1.1.100), encoded by WO5_RS17640. MetaNetX MNXR27646.
- 10-methyl-3-hydroxy-dodecanoyl-ACP → 10-methyl-trans-dodec-2-enoyl-ACP + Water in the cytosol. 10-methyl-3-hydroxy-dodecanoyl-ACP hydro-lyase (EC 4.2.1.59), no gene assigned. MetaNetX MNXR27647.
- 10-methyl-trans-dodec-2-enoyl-ACP + proton + Nicotinamide adenine dinucleotide - reduced → 10-methyl-dodecanoyl-ACP + Nicotinamide adenine dinucleotide in the cytosol. 10-methyl-trans-dodec-2-enoyl-ACPNAD+ oxidoreductase (A-specific) (EC 1.3.1.9), encoded by WO5_RS05895. MetaNetX MNXR27710.
- 10-methyl-dodecanoyl-ACP + proton + Malonyl-[acyl-carrier protein] → 12-methyl-3-oxo-tetra-decanoyl-ACP + acyl carrier protein + Carbon dioxide in the cytosol. 10-methyl-dodecanoyl-ACPmalonyl-[acyl-carrier-protein] C-acyltransferase (decarboxylating) (EC 2.3.1.41), encoded by WO5_RS17660 and (WO5_RS05900 or WO5_RS17635). MetaNetX MNXR47558.
- 12-methyl-3-oxo-tetra-decanoyl-ACP + proton + Nicotinamide adenine dinucleotide phosphate - reduced ⇌ 12-methyl-3-hydroxy-tetra-decanoyl-ACP + Nicotinamide adenine dinucleotide phosphate in the cytosol. 12-methyl-3-oxo-tetra-decanoyl-ACPNADP+ oxidoreductase (EC 1.1.1.100), encoded by WO5_RS17640. MetaNetX MNXR27650.
- 12-methyl-3-hydroxy-tetra-decanoyl-ACP → 12-methyl-trans-tetra-dec-2-enoyl-ACP + Water in the cytosol. 12-methyl-3-hydroxy-tetra-decanoyl-ACP hydro-lyase (EC 4.2.1.59), no gene assigned. MetaNetX MNXR27651.
- 12-methyl-trans-tetra-dec-2-enoyl-ACP + proton + Nicotinamide adenine dinucleotide - reduced → 12-methyl-tetra-decanoyl-ACP + Nicotinamide adenine dinucleotide in the cytosol. 12-methyl-trans-tetra-dec-2-enoyl-ACPNAD+ oxidoreductase (A-specific) (EC 1.3.1.9), encoded by WO5_RS05895. MetaNetX MNXR27711.
- 12-methyl-tetra-decanoyl-ACP + proton + Malonyl-[acyl-carrier protein] → 14-methyl-3-oxo-hexa-decanoyl-ACP + acyl carrier protein + Carbon dioxide in the cytosol. 12-methyl-tetra-decanoyl-ACPmalonyl-[acyl-carrier-protein] C-acyltransferase (decarboxylating) (EC 2.3.1.41), encoded by (WO5_RS17635 or WO5_RS05900) and WO5_RS17660. MetaNetX MNXR47559.
- 14-methyl-3-oxo-hexa-decanoyl-ACP + proton + Nicotinamide adenine dinucleotide phosphate - reduced ⇌ 14-methyl-3-hydroxy-hexa-decanoyl-ACP + Nicotinamide adenine dinucleotide phosphate in the cytosol. 14-methyl-3-oxo-hexa-decanoyl-ACPNADP+ oxidoreductase (EC 1.1.1.100), encoded by WO5_RS17640. MetaNetX MNXR27654.
- 14-methyl-3-hydroxy-hexa-decanoyl-ACP → 14-methyl-trans-hexa-dec-2-enoyl-ACP + Water in the cytosol. 14-methyl-3-hydroxy-hexa-decanoyl-ACP hydro-lyase (EC 4.2.1.59), no gene assigned. MetaNetX MNXR27655.
- 14-methyl-trans-hexa-dec-2-enoyl-ACP + proton + Nicotinamide adenine dinucleotide - reduced → 14-methyl-hexa-decanoyl-ACP + Nicotinamide adenine dinucleotide in the cytosol. 14-methyl-trans-hexa-dec-2-enoyl-ACPNAD+ oxidoreductase (A-specific) (EC 1.3.1.9), encoded by WO5_RS05895. MetaNetX MNXR27712.
- 10-methyl-trans-undec-2-enoyl-ACP + proton + Nicotinamide adenine dinucleotide - reduced → 10-methyl-undecanoyl-ACP + Nicotinamide adenine dinucleotide in the cytosol. 10-methyl-trans-undec-2-enoyl-ACPNAD+ oxidoreductase (A-specific) (EC 1.3.1.9), encoded by WO5_RS05895. MetaNetX MNXR27722.
- 10-methyl-undecanoyl-ACP + proton + Malonyl-[acyl-carrier protein] → 12-methyl-3-oxo-tridecanoyl-ACP + acyl carrier protein + Carbon dioxide in the cytosol. 10-methyl-undecanoyl-ACPmalonyl-[acyl-carrier-protein] C-acyltransferase (decarboxylating) (EC 2.3.1.41), encoded by WO5_RS17660 and (WO5_RS17635 or WO5_RS05900). MetaNetX MNXR47572.
- 12-methyl-3-oxo-tridecanoyl-ACP + proton + Nicotinamide adenine dinucleotide phosphate - reduced ⇌ 12-methyl-3-hydroxy-tridecanoyl-ACP + Nicotinamide adenine dinucleotide phosphate in the cytosol. 12-methyl-3-oxo-tridecanoyl-ACPNADP+ oxidoreductase (EC 1.1.1.100), encoded by WO5_RS17640. MetaNetX MNXR27700.
- 12-methyl-trans-tridec-2-enoyl-ACP + proton + Nicotinamide adenine dinucleotide - reduced → 12-methyl-tridecanoyl-ACP + Nicotinamide adenine dinucleotide in the cytosol. 12-methyl-trans-tridec-2-enoyl-ACPNAD+ oxidoreductase (A-specific) (EC 1.3.1.9), encoded by WO5_RS05895. MetaNetX MNXR27723.
- 12-methyl-tridecanoyl-ACP + proton + Malonyl-[acyl-carrier protein] → 14-methyl-3-oxo-pentadecanoyl-ACP + acyl carrier protein + Carbon dioxide in the cytosol. 12-methyl-tridecanoyl-ACPmalonyl-[acyl-carrier-protein] C-acyltransferase (decarboxylating) (EC 2.3.1.41), encoded by WO5_RS17660 and (WO5_RS17635 or WO5_RS05900). MetaNetX MNXR47573.
- 14-methyl-3-oxo-pentadecanoyl-ACP + proton + Nicotinamide adenine dinucleotide phosphate - reduced ⇌ 14-methyl-3-hydroxy-pentadecanoyl-ACP + Nicotinamide adenine dinucleotide phosphate in the cytosol. 14-methyl-3-oxo-pentadecanoyl-ACPNADP+ oxidoreductase (EC 1.1.1.100), encoded by WO5_RS17640. MetaNetX MNXR27704.
- 14-methyl-trans-pentadec-2-enoyl-ACP + proton + Nicotinamide adenine dinucleotide - reduced → 14-methyl-pentadecanoyl-ACP + Nicotinamide adenine dinucleotide in the cytosol. 14-methyl-trans-pentadec-2-enoyl-ACPNAD+ oxidoreductase (A-specific) (EC 1.3.1.9), encoded by WO5_RS05895. MetaNetX MNXR27724.
- 4-methyl-trans-pent-2-enoyl-ACP + proton + Nicotinamide adenine dinucleotide - reduced → 4-methyl-pentanoyl-ACP + Nicotinamide adenine dinucleotide in the cytosol. 4-methyl-trans-pent-2-enoyl-ACPNAD+ oxidoreductase (A-specific) (EC 1.3.1.9), encoded by WO5_RS05895. MetaNetX MNXR27719.
- 4-methyl-pentanoyl-ACP + proton + Malonyl-[acyl-carrier protein] → 6-methyl-3-oxo-heptanoyl-ACP + acyl carrier protein + Carbon dioxide in the cytosol. 4-methyl-pentanoyl-ACPmalonyl-[acyl-carrier-protein] C-acyltransferase (decarboxylating) (EC 2.3.1.41), encoded by (WO5_RS17635 or WO5_RS05900) and WO5_RS17660. MetaNetX MNXR47569.
- 6-methyl-3-oxo-heptanoyl-ACP + proton + Nicotinamide adenine dinucleotide phosphate - reduced ⇌ 6-methyl-3-hydroxy-heptanoyl-ACP + Nicotinamide adenine dinucleotide phosphate in the cytosol. 6-methyl-3-oxo-heptanoyl-ACPNADP+ oxidoreductase (EC 1.1.1.100), encoded by WO5_RS17640. MetaNetX MNXR27688.
- 6-methyl-trans-hept-2-enoyl-ACP + proton + Nicotinamide adenine dinucleotide - reduced → 6-methyl-heptanoyl-ACP + Nicotinamide adenine dinucleotide in the cytosol. 6-methyl-trans-hept-2-enoyl-ACPNAD+ oxidoreductase (A-specific) (EC 1.3.1.9), encoded by WO5_RS05895. MetaNetX MNXR27720.
- 6-methyl-heptanoyl-ACP + proton + Malonyl-[acyl-carrier protein] → 8-methyl-3-oxo-nonanoyl-ACP + acyl carrier protein + Carbon dioxide in the cytosol. 6-methyl-heptanoyl-ACPmalonyl-[acyl-carrier-protein] C-acyltransferase (decarboxylating) (EC 2.3.1.41), encoded by (WO5_RS17635 or WO5_RS05900) and WO5_RS17660. MetaNetX MNXR47570.
- 8-methyl-3-oxo-nonanoyl-ACP + proton + Nicotinamide adenine dinucleotide phosphate - reduced ⇌ 8-methyl-3-hydroxy-nonanoyl-ACP + Nicotinamide adenine dinucleotide phosphate in the cytosol. 8-methyl-3-oxo-nonanoyl-ACPNADP+ oxidoreductase (EC 1.1.1.100), encoded by WO5_RS17640. MetaNetX MNXR27692.
- 8-methyl-trans-non-2-enoyl-ACP + proton + Nicotinamide adenine dinucleotide - reduced → 8-methyl-nonanoyl-ACP + Nicotinamide adenine dinucleotide in the cytosol. 8-methyl-trans-non-2-enoyl-ACPNAD+ oxidoreductase (A-specific) (EC 1.3.1.9), encoded by WO5_RS05895. MetaNetX MNXR27721.
- 8-methyl-nonanoyl-ACP + proton + Malonyl-[acyl-carrier protein] → 10-methyl-3-oxo-undecanoyl-ACP + acyl carrier protein + Carbon dioxide in the cytosol. 8-methyl-nonanoyl-ACPmalonyl-[acyl-carrier-protein] C-acyltransferase (decarboxylating) (EC 2.3.1.41), encoded by (WO5_RS17635 or WO5_RS05900) and WO5_RS17660. MetaNetX MNXR47571.
- 10-methyl-3-oxo-undecanoyl-ACP + proton + Nicotinamide adenine dinucleotide phosphate - reduced ⇌ 10-methyl-3-hydroxy-undecanoyl-ACP + Nicotinamide adenine dinucleotide phosphate in the cytosol. 10-methyl-3-oxo-undecanoyl-ACPNADP+ oxidoreductase (EC 1.1.1.100), encoded by WO5_RS17640. MetaNetX MNXR27696.
- ATP + Coenzyme A + tetradecanoate (n-C14:0) → AMP + Diphosphate + Tetradecanoyl-CoA (n-C14:0CoA) in the cytosol. Fatty-Acid- Coenzyme A Ligase (Tetradecanoate) (EC 6.2.1.3), encoded by WO5_RS06430.
- ATP + Coenzyme A + Hexadecanoate (n-C16:0) → AMP + Palmitoyl-CoA (n-C16:0CoA) + Diphosphate in the cytosol. C160 Fatty Acid Activation (EC 6.2.1.3), encoded by WO5_RS06430.
- ATP + Coenzyme A + Hexadecenoate (n-C16:1) ⇌ AMP + Hexadecenoyl-CoA (n-C16:1CoA) + Diphosphate in the cytosol. Fatty-Acid- Coenzyme A Ligase (Hexadecenoate), encoded by WO5_RS06430. MetaNetX MNXR99156.
- ATP + Coenzyme A + octadecanoate (n-C18:0) → AMP + Diphosphate + Stearoyl-CoA (n-C18:0CoA) in the cytosol. C180 Fatty Acid Activation (EC 6.2.1.3), encoded by WO5_RS06430.
- ATP + Coenzyme A + octadecenoate (n-C18:1) → AMP + Octadecenoyl-CoA (n-C18:1CoA) + Diphosphate in the cytosol. C181 Fatty Acid Activation (EC 6.2.1.3), encoded by WO5_RS06430.
- ATP + Coenzyme A + Fatty acid (Anteiso-C15:0) ⇌ fa4coa,Anteiso-C15:0 CoA Anteisopentadecanoyl-CoA + AMP + Diphosphate in the cytosol. fatty-acid--CoA ligase (ANTEISO15) (EC 6.2.1.3), encoded by WO5_RS06430. MetaNetX MNXR27602.
- ATP + Coenzyme A + Fatty acid (Anteiso-C17:0) ⇌ fa12coa,Anteiso-C17:0 CoA Anteisoheptadecanoyl-CoA + AMP + Diphosphate in the cytosol. fatty-acid--CoA ligase (ANTEISO17) (EC 6.2.1.3), encoded by WO5_RS06430. MetaNetX MNXR27605.
- ATP + Coenzyme A + Fatty acid (Iso-C14:0) ⇌ AMP + fa1coa,Iso-C14:0 CoA Isotetradecanoyl-CoA + Diphosphate in the cytosol. fatty-acid--CoA ligase (ISO14) (EC 6.2.1.3), encoded by WO5_RS06430. MetaNetX MNXR27601.
- ATP + Coenzyme A + Fatty acid (Iso-C15:0) ⇌ AMP + fa3coa,Iso-C15:0 CoA Isopentadecanoyl-CoA + Diphosphate in the cytosol. fatty-acid--CoA ligase (ISO15) (EC 6.2.1.3), encoded by WO5_RS06430. MetaNetX MNXR27603.
- ATP + Coenzyme A + Fatty acid (iso-C16:0) ⇌ AMP + fa6coa,Iso-C16:0 CoA Isohexadecanoyl-CoA + Diphosphate in the cytosol. fatty-acid--CoA ligase (ISO16) (EC 6.2.1.3), encoded by WO5_RS06430. MetaNetX MNXR27604.
- ATP + Coenzyme A + Fatty acid (Iso-C17:0) ⇌ AMP + fa11coa, Iso-C17:0 CoA Isoheptadecanoyl-CoA + Diphosphate in the cytosol. fatty-acid--CoA ligase (ISO17) (EC 6.2.1.3), encoded by WO5_RS06430. MetaNetX MNXR27606.
- Acetyl-ACP + proton + Malonyl-[acyl-carrier protein] → acyl carrier protein + Acetoacetyl-ACP + Carbon dioxide in the cytosol. beta-ketoacyl-ACP synthase (EC 2.3.1.41), encoded by WO5_RS17660 and (WO5_RS05900 or WO5_RS17635). MetaNetX MNXR83172.
- Acetoacetyl-ACP + proton + Nicotinamide adenine dinucleotide phosphate - reduced ⇌ (3R)-3-Hydroxyacyl-[acyl-carrier protein] + Nicotinamide adenine dinucleotide phosphate in the cytosol. 3-oxoacyl-[acyl-carrier-protein] reductase (n-C4:0) (EC 1.1.1.100), encoded by WO5_RS17640. MetaNetX MNXR74285.
- (3R)-3-Hydroxyacyl-[acyl-carrier protein] → But-2-enoyl-[acyl-carrier protein] + Water in the cytosol. 3-hydroxyacyl-[acyl-carrier-protein] dehydratase (n-C4:0) (EC 4.2.1.59), no gene assigned. MetaNetX MNXR71008.
- But-2-enoyl-[acyl-carrier protein] + proton + Nicotinamide adenine dinucleotide - reduced → Butyryl-ACP (n-C4:0ACP) + Nicotinamide adenine dinucleotide in the cytosol. enoyl-[acyl-carrier-protein] reductase (NADH) (n-C4:0) (EC 1.3.1.9), encoded by WO5_RS05895.
- Butyryl-ACP (n-C4:0ACP) + proton + Malonyl-[acyl-carrier protein] → 3-Oxohexanoyl-[acyl-carrier protein] + acyl carrier protein + Carbon dioxide in the cytosol. 3-oxoacyl-[acyl-carrier-protein] synthase (n-C6:0) (EC 2.3.1.41), encoded by WO5_RS17660 and (WO5_RS17635 or WO5_RS05900). MetaNetX MNXR81385.
- 3-Oxohexanoyl-[acyl-carrier protein] + proton + Nicotinamide adenine dinucleotide phosphate - reduced ⇌ (R)-3-Hydroxyhexanoyl-[acyl-carrier protein] + Nicotinamide adenine dinucleotide phosphate in the cytosol. 3-oxoacyl-[acyl-carrier-protein] reductase (n-C6:0) (EC 1.1.1.100), encoded by WO5_RS17640. MetaNetX MNXR68190.
- (R)-3-Hydroxyhexanoyl-[acyl-carrier protein] → Water + trans-Hex-2-enoyl-[acyl-carrier protein] in the cytosol. 3-hydroxyacyl-[acyl-carrier-protein] dehydratase (n-C6:0) (EC 4.2.1.59), no gene assigned. MetaNetX MNXR68177.
- proton + Nicotinamide adenine dinucleotide - reduced + trans-Hex-2-enoyl-[acyl-carrier protein] → Hexanoyl-ACP (n-C6:0ACP) + Nicotinamide adenine dinucleotide in the cytosol. enoyl-[acyl-carrier-protein] reductase (NADH) (n-C6:0) (EC 1.3.1.9), encoded by WO5_RS05895. MetaNetX MNXR68780.
- proton + Hexanoyl-ACP (n-C6:0ACP) + Malonyl-[acyl-carrier protein] → 3-Oxooctanoyl-[acyl-carrier protein] + acyl carrier protein + Carbon dioxide in the cytosol. 3-oxoacyl-[acyl-carrier-protein] synthase (n-C8:0) (EC 2.3.1.41), encoded by WO5_RS17660 and (WO5_RS05900 or WO5_RS17635). MetaNetX MNXR81386.
- 3-Oxooctanoyl-[acyl-carrier protein] + proton + Nicotinamide adenine dinucleotide phosphate - reduced ⇌ (R)-3-Hydroxyoctanoyl-[acyl-carrier protein] + Nicotinamide adenine dinucleotide phosphate in the cytosol. 3-oxoacyl-[acyl-carrier-protein] reductase (n-C8:0) (EC 1.1.1.100), encoded by WO5_RS17640. MetaNetX MNXR68191.
- (R)-3-Hydroxyoctanoyl-[acyl-carrier protein] → Water + trans-Oct-2-enoyl-[acyl-carrier protein] in the cytosol. 3-hydroxyacyl-[acyl-carrier-protein] dehydratase (n-C8:0) (EC 4.2.1.59), no gene assigned. MetaNetX MNXR68178.
- proton + Nicotinamide adenine dinucleotide - reduced + trans-Oct-2-enoyl-[acyl-carrier protein] → Nicotinamide adenine dinucleotide + Octanoyl-ACP (n-C8:0ACP) in the cytosol. enoyl-[acyl-carrier-protein] reductase (NADH) (n-C8:0) (EC 1.3.1.9), encoded by WO5_RS05895. MetaNetX MNXR68782.
- proton + Malonyl-[acyl-carrier protein] + Octanoyl-ACP (n-C8:0ACP) → 3-Oxodecanoyl-[acyl-carrier protein] + acyl carrier protein + Carbon dioxide in the cytosol. 3-oxoacyl-[acyl-carrier-protein] synthase (n-C10:0) (EC 2.3.1.41), encoded by WO5_RS17660 and (WO5_RS05900 or WO5_RS17635). MetaNetX MNXR81380.
- 3-Oxodecanoyl-[acyl-carrier protein] + proton + Nicotinamide adenine dinucleotide phosphate - reduced ⇌ (R)-3-Hydroxydecanoyl-[acyl-carrier protein] + Nicotinamide adenine dinucleotide phosphate in the cytosol. 3-oxoacyl-[acyl-carrier-protein] reductase (n-C10:0) (EC 1.1.1.100), encoded by WO5_RS17640. MetaNetX MNXR68183.
- (R)-3-Hydroxydecanoyl-[acyl-carrier protein] → Water + trans-Dec-2-enoyl-[acyl-carrier protein] in the cytosol. 3-hydroxyacyl-[acyl-carrier-protein] dehydratase (n-C10:0) (EC 4.2.1.59), no gene assigned. MetaNetX MNXR68167.
- proton + Nicotinamide adenine dinucleotide - reduced + trans-Dec-2-enoyl-[acyl-carrier protein] → Decanoyl-ACP (n-C10:0ACP) + Nicotinamide adenine dinucleotide in the cytosol. enoyl-[acyl-carrier-protein] reductase (NADH) (n-C10:0) (EC 1.3.1.9), encoded by WO5_RS05895. MetaNetX MNXR68768.
- Decanoyl-ACP (n-C10:0ACP) + proton + Malonyl-[acyl-carrier protein] → 3-Oxododecanoyl-[acyl-carrier protein] + acyl carrier protein + Carbon dioxide in the cytosol. 3-oxoacyl-[acyl-carrier-protein] synthase (n-C12:0) (EC 2.3.1.41), encoded by (WO5_RS17635 or WO5_RS05900) and WO5_RS17660. MetaNetX MNXR81381.
- 3-Oxododecanoyl-[acyl-carrier protein] + proton + Nicotinamide adenine dinucleotide phosphate - reduced ⇌ (R)-3-Hydroxydodecanoyl-[acyl-carrier protein] + Nicotinamide adenine dinucleotide phosphate in the cytosol. 3-oxoacyl-[acyl-carrier-protein] reductase (n-C12:0) (EC 1.1.1.100), encoded by WO5_RS17640. MetaNetX MNXR68184.
- (R)-3-Hydroxydodecanoyl-[acyl-carrier protein] → Water + trans-Dodec-2-enoyl-[acyl-carrier protein] in the cytosol. 3-hydroxyacyl-[acyl-carrier-protein] dehydratase (n-C12:0) (EC 4.2.1.59), no gene assigned. MetaNetX MNXR68168.
- proton + Nicotinamide adenine dinucleotide - reduced + trans-Dodec-2-enoyl-[acyl-carrier protein] → Dodecanoyl-ACP (n-C12:0ACP) + Nicotinamide adenine dinucleotide in the cytosol. enoyl-[acyl-carrier-protein] reductase (NADH) (n-C12:0) (EC 1.3.1.9), encoded by WO5_RS05895. MetaNetX MNXR68770.
- Dodecanoyl-ACP (n-C12:0ACP) + proton + Malonyl-[acyl-carrier protein] → 3-Oxotetradecanoyl-[acyl-carrier protein] + acyl carrier protein + Carbon dioxide in the cytosol. 3-oxoacyl-[acyl-carrier-protein] synthase (n-C14:0) (EC 2.3.1.41), encoded by (WO5_RS17635 or WO5_RS05900) and WO5_RS17660. MetaNetX MNXR81382.
- 3-Oxotetradecanoyl-[acyl-carrier protein] + proton + Nicotinamide adenine dinucleotide phosphate - reduced ⇌ (R)-3-Hydroxytetradecanoyl-[acyl-carrier protein] + Nicotinamide adenine dinucleotide phosphate in the cytosol. 3-oxoacyl-[acyl-carrier-protein] reductase (n-C14:0) (EC 1.1.1.100), encoded by WO5_RS17640. MetaNetX MNXR68185.
- (R)-3-Hydroxytetradecanoyl-[acyl-carrier protein] → Water + trans-Tetradec-2-enoyl-[acyl-carrier protein] in the cytosol. 3-hydroxyacyl-[acyl-carrier-protein] dehydratase (n-C14:0) (EC 4.2.1.59), no gene assigned. MetaNetX MNXR68170.
- proton + Nicotinamide adenine dinucleotide - reduced + trans-Tetradec-2-enoyl-[acyl-carrier protein] → Myristoyl-ACP (n-C14:0ACP) + Nicotinamide adenine dinucleotide in the cytosol. enoyl-[acyl-carrier-protein] reductase (NADH) (n-C14:0) (EC 1.3.1.9), encoded by WO5_RS05895. MetaNetX MNXR68773.
- proton + Malonyl-[acyl-carrier protein] + Myristoyl-ACP (n-C14:0ACP) → 3-Oxohexadecanoyl-[acyl-carrier protein] + acyl carrier protein + Carbon dioxide in the cytosol. 3-oxoacyl-[acyl-carrier-protein] synthase (n-C16:0) (EC 2.3.1.41), encoded by WO5_RS17660 and (WO5_RS05900 or WO5_RS17635). MetaNetX MNXR81383.
- 3-Oxohexadecanoyl-[acyl-carrier protein] + proton + Nicotinamide adenine dinucleotide phosphate - reduced ⇌ R-3-hydroxypalmitoyl-[acyl-carrier protein] + Nicotinamide adenine dinucleotide phosphate in the cytosol. 3-oxoacyl-[acyl-carrier-protein] reductase (n-C16:0) (EC 1.1.1.100), encoded by WO5_RS17640. MetaNetX MNXR68186.
- R-3-hydroxypalmitoyl-[acyl-carrier protein] → Water + trans-Hexadec-2-enoyl-[acyl-carrier protein] in the cytosol. 3-hydroxyacyl-[acyl-carrier-protein] dehydratase (n-C16:0) (EC 4.2.1.59), no gene assigned. MetaNetX MNXR68172.
- proton + Nicotinamide adenine dinucleotide - reduced + trans-Hexadec-2-enoyl-[acyl-carrier protein] → Nicotinamide adenine dinucleotide + Palmitoyl-ACP (n-C16:0ACP) in the cytosol. enoyl-[acyl-carrier-protein] reductase (NADH) (n-C16:0) (EC 1.3.1.9), encoded by WO5_RS05895. MetaNetX MNXR74372.
- proton + Malonyl-[acyl-carrier protein] + Palmitoyl-ACP (n-C16:0ACP) → 3-Oxooctadecanoyl-[acyl-carrier protein] + acyl carrier protein + Carbon dioxide in the cytosol. 3-oxoacyl-[acyl-carrier-protein] synthase (n-C18:0) (EC 2.3.1.41), encoded by (WO5_RS05900 or WO5_RS17635) and WO5_RS17660. MetaNetX MNXR79893.
- 3-Oxooctadecanoyl-[acyl-carrier protein] + proton + Nicotinamide adenine dinucleotide phosphate - reduced ⇌ (R)-3-Hydroxyoctadecanoyl-[acyl-carrier protein] + Nicotinamide adenine dinucleotide phosphate in the cytosol. 3-oxoacyl-[acyl-carrier-protein] reductase (n-C18:0) (EC 1.1.1.100), encoded by WO5_RS17640. MetaNetX MNXR27735.
- (R)-3-Hydroxyoctadecanoyl-[acyl-carrier protein] → Water + trans-octadec-2-enoyl-[acyl-carrier protein] in the cytosol. 3-hydroxyacyl-[acyl-carrier-protein] dehydratase (n-C18:0) (EC 4.2.1.59), no gene assigned. MetaNetX MNXR27736.
- proton + Nicotinamide adenine dinucleotide - reduced + trans-octadec-2-enoyl-[acyl-carrier protein] → Nicotinamide adenine dinucleotide + Octadecanoyl-ACP (n-C18:0ACP) in the cytosol. enoyl-[acyl-carrier-protein] reductase (NADH) (n-C18:0) (EC 1.3.1.9), encoded by WO5_RS05895. MetaNetX MNXR27738.